Stickland Reaction in an organism or community that the file does not name
Subsystem of SRR9206322.asm1 (Gibbons-Lab/2021_microbiome_course_data), a genome-scale metabolic model of an organism or community that the file does not name. It holds 3 reactions and 2 genes.
The model file names no subsystems; reactions are grouped by the subsystem or pathway that their identifiers have in BiGG, VMH, KEGG or MetaCyc, so a group may be only a fragment of its pathway.

- (S)-3-Methyl-2-oxopentanoate + L-Glutamate <-> 2-Oxoglutarate + L-Isoleucine in the cytosol. Branched-chain-amino-acid transaminase, encoded by k141_13_19.
- (S)-3-Methyl-2-oxopentanoate + CoA + 4 H+ + NAD+ -> CO2 + 2-methylbutanoyl-CoA + NADH in the cytosol. OIVD2E, no gene assigned.
- 3-Methyl-2-oxobutanoate + CoA + Oxidized ferredoxin -> CO2 + Reduced ferredoxin + H+ + Isobutyryl-CoA in the cytosol. VOR2bE, encoded by k141_60_18.